Rectum.out.p_ctg.gfa.seq.fa.len.circular.fa.137 (ParkinsonLab/ChickenGIT_modeling): guanine and guanosine salvage
Organism: an organism or community that the file does not name
18 reactions and 3 genes.

1. Adenosine:phosphate alpha-D-ribosyltransferase (rxn01138_c0), EC 2.4.2.1
   Phosphate + Adenosine <-> Adenine + Ribose 1-phosphate  (cytosol)
   Genes: Rectum_out_p_ctg_gfa_seq_fa_len_circular_1096193_1096867

2. AMP:diphosphate phospho-D-ribosyltransferase (rxn00139_c0), EC 2.4.2.8
   PRPP + Adenine -> H+ + AMP + PPi  (cytosol)
   Genes: Rectum_out_p_ctg_gfa_seq_fa_len_circular_1086272_1086790

3. Deoxyadenosine:orthophosphate ribosyltransferase (rxn01859_c0), EC 2.4.2.1
   Phosphate + Deoxyadenosine <-> Adenine + deoxyribose-1-phosphate  (cytosol)
   Genes: Rectum_out_p_ctg_gfa_seq_fa_len_circular_1096193_1096867

4. Deoxyguanosine:orthophosphate ribosyltransferase (rxn01446_c0), EC 2.4.2.2, 2.4.2.4
   Phosphate + Deoxyguanosine <-> Guanine + deoxyribose-1-phosphate  (cytosol)
   Genes: Rectum_out_p_ctg_gfa_seq_fa_len_circular_1096193_1096867 or Rectum_out_p_ctg_gfa_seq_fa_len_circular_1102378_1103574

5. GMP:diphosphate 5-phospho-alpha-D-ribosyltransferase (rxn00915_c0), EC 2.4.2.8
   PRPP + Guanine -> H+ + PPi + GMP  (cytosol)
   Genes: Rectum_out_p_ctg_gfa_seq_fa_len_circular_1086272_1086790

6. guanosine:phosphate alpha-D-ribosyltransferase (rxn01548_c0), EC 2.4.2.1
   Phosphate + Guanosine <-> Ribose 1-phosphate + Guanine  (cytosol)
   Genes: Rectum_out_p_ctg_gfa_seq_fa_len_circular_1096193_1096867

7. inosine:phosphate alpha-D-ribosyltransferase (rxn01358_c0), EC 2.4.2.1
   Phosphate + Inosine <-> Ribose 1-phosphate + HYXN  (cytosol)
   Genes: Rectum_out_p_ctg_gfa_seq_fa_len_circular_1096193_1096867

8. IMP:diphosphate phospho-D-ribosyltransferase (rxn00836_c0), EC 2.4.2.8
   PRPP + HYXN -> H+ + PPi + IMP  (cytosol)
   Genes: Rectum_out_p_ctg_gfa_seq_fa_len_circular_1086272_1086790

9. Deoxyinosine:orthophosphate ribosyltransferase (rxn01985_c0), EC 2.4.2.2, 2.4.2.4
   Phosphate + Deoxyinosine <-> HYXN + deoxyribose-1-phosphate  (cytosol)
   Genes: Rectum_out_p_ctg_gfa_seq_fa_len_circular_1096193_1096867 or Rectum_out_p_ctg_gfa_seq_fa_len_circular_1102378_1103574

10. deoxyuridine:orthophosphate 2-deoxy-D-ribosyltransferase (rxn01799_c0), EC 2.4.2.2, 2.4.2.4
   Phosphate + Deoxyuridine <-> Uracil + deoxyribose-1-phosphate  (cytosol)
   Genes: Rectum_out_p_ctg_gfa_seq_fa_len_circular_1096193_1096867 or Rectum_out_p_ctg_gfa_seq_fa_len_circular_1102378_1103574

11. purine-nucleoside:phosphate ribosyltransferase (rxn01684_c0), EC 2.4.2.1
   Phosphate + Nebularine <-> Ribose 1-phosphate + Purine  (cytosol)
   Genes: Rectum_out_p_ctg_gfa_seq_fa_len_circular_1096193_1096867

12. N-Ribosylnicotinamide:orthophosphate ribosyltransferase (rxn01646_c0), EC 2.4.2.1
   Phosphate + N-Ribosylnicotinamide -> H+ + Ribose 1-phosphate + Nicotinamide  (cytosol)
   Genes: Rectum_out_p_ctg_gfa_seq_fa_len_circular_1096193_1096867

13. Nicotinate D-ribonucleoside:orthophosphate ribosyltransferase (rxn01647_c0), EC 2.4.2.1
   Phosphate + Nicotinate D-ribonucleoside -> H+ + Ribose 1-phosphate + Niacin  (cytosol)
   Genes: Rectum_out_p_ctg_gfa_seq_fa_len_circular_1096193_1096867

14. Xanthosine:orthophosphate ribosyltransferase (rxn01649_c0), EC 2.4.2.1
   Phosphate + Xanthosine -> Ribose 1-phosphate + XAN  (cytosol)
   Genes: Rectum_out_p_ctg_gfa_seq_fa_len_circular_1096193_1096867

15. XMP:pyrophosphate phosphoribosyltransferase (rxn01544_c0), EC 2.4.2.8
   PRPP + XAN -> H+ + PPi + XMP  (cytosol)
   Genes: Rectum_out_p_ctg_gfa_seq_fa_len_circular_1086272_1086790

16. 6-thioinosine 5'-monophosphate:diphosphate phospho-D-ribosyltransferase (rxn11765_c0), EC 2.4.2.8
   PRPP + Mercaptopurine <-> PPi + 6-Thioinosine 5'-monophosphate  (cytosol)
   Genes: Rectum_out_p_ctg_gfa_seq_fa_len_circular_1086272_1086790

17. 6-methylthiopurine 5'-monophosphate ribonucleotide:diphosphate phospho-D-ribosyltransferase (rxn11766_c0), EC 2.4.2.8
   PRPP + 6-Methylmercaptopurine -> PPi + 6-Methylthioinosine-5'-monophosphate  (cytosol)
   Genes: Rectum_out_p_ctg_gfa_seq_fa_len_circular_1086272_1086790

18. 6-thioguanosine monophosphate:diphosphate phospho-D-ribosyltransferase (rxn11773_c0), EC 2.4.2.8
   PRPP + Thioguanine <-> PPi + 6-Thioguanosine monophosphate  (cytosol)
   Genes: Rectum_out_p_ctg_gfa_seq_fa_len_circular_1086272_1086790

Genes: Rectum_out_p_ctg_gfa_seq_fa_len_circular_1086272_1086790, Rectum_out_p_ctg_gfa_seq_fa_len_circular_1096193_1096867, Rectum_out_p_ctg_gfa_seq_fa_len_circular_1102378_1103574